AGORA2 Escherichia coli KTE233: Drug metabolism
Organism: Escherichia coli KTE233
184 reactions and 3 genes.

reaction | equation | compartment | EC | gene rule | PMID
1HIBUP_S_GLCAASE: 1-hydroxy S-ibuprofen beta-glucuronidase | 1-hydroxy S-ibuprofen-glucuronide + H2O -> 1-hydroxy S-ibuprofen + D-glucuronate + H+ | cytosol | - | 1181777.3.4271_56.peg | -
1HMDGLUC_GLCAASE: 1-OH-midazolam-glucuronide beta-glucuronidase | 1-OH-midazolam-glucuronide + H2O -> 1-OH-midazolam + D-glucuronate | cytosol | - | 1181777.3.4271_56.peg | -
2HATVACIDGLUC_GLCAASE: 2-hydroxy-atorvastatin-acyl-glucuronide beta-glucuronidase | 2-hydroxy-atorvastatin-acyl-glucuronide + H2O -> 2-hydroxy-atorvastatin-acid / ortho-hydroxy-atorvastatin acid + D-glucuronate + H+ | cytosol | - | 1181777.3.4271_56.peg | -
2HATVLACGLUC_GLCAASE: 2-hydroxy-atorvastatin-lactone-glucuronide beta-glucuronidase | 2-hydroxy-atorvastatin-lactone-glucuronide + H2O -> 2-hydroxy-atorvastatin-lactone / ortho-hydroxy-atorvastatin lactone + D-glucuronate | cytosol | - | 1181777.3.4271_56.peg | -
2HIBUP_S_GLCAASE: 2-hydroxy-S-ibuprofen beta-glucuronidase | 2-hydroxy S-ibuprofen-glucuronide + H2O -> 2-hydroxy-S-ibuprofen + D-glucuronate + H+ | cytosol | - | 1181777.3.4271_56.peg | -
2OH_CBZ_GLC_GLCAASE: 2-Hydroxy Carbamazepine Glucuronide beta-glucuronidase | 2-Hydroxy Carbamazepine Glucuronide + H2O -> 2-Hydroxycarbamazepine + D-glucuronate | cytosol | - | 1181777.3.4271_56.peg | -
2OH_MTZ_GLC_GLCAASE: 2-Hydroxymetronidazole Glucuronide beta-glucuronidase | 2-Hydroxymetronidazole Glucuronide + H2O -> 2-Hydroxymetronidazole + D-glucuronate | cytosol | - | 1181777.3.4271_56.peg | -
3HIBUP_S_GLCAASE: 3-hydroxy S-ibuprofen beta-glucuronidase | 3-hydroxy S-ibuprofen-glucuronide + H2O -> 3-hydroxy S-ibuprofen + D-glucuronate + H+ | cytosol | - | 1181777.3.4271_56.peg | -
3OH_CBZ_GLC_GLCAASE: 3-Hydroxy Carbamazepine Glucuronide beta-glucuronidase | 3-Hydroxy Carbamazepine Glucuronide + H2O -> 3-Hydroxycarbamazepine + D-glucuronate | cytosol | - | 1181777.3.4271_56.peg | -
3OH_DLOR_GLC_GLCAASE: 3-Hydroxydesloratadine Glucuronide beta-glucuronidase | 3-Hydroxydesloratadine Glucuronide + H2O -> 3-Hydroxydesloratadine + D-glucuronate | cytosol | - | 1181777.3.4271_56.peg | -
3OH_MDEA_GLC_GLCAASE: 3-Hydroxy N-Desethylamiodarone Glucuronide (3-Hydroxy_MDEA_Glc) (M15) beta-glucuronidase | 3-Hydroxy N-Desethylamiodarone Glucuronide (3-Hydroxy_MDEA_Glc) (M15) + H2O -> 3-Hydroxy N-Desethylamiodarone (3-Hydroxy_MDEA) (M8) + D-glucuronate | cytosol | - | 1181777.3.4271_56.peg | -
3OH_MXN_GLC_GLCAASE: 3-Hydroxymorphinan O-Glucuronide beta-glucuronidase | 3-Hydroxymorphinan O-Glucuronide + H2O -> 3-Hydroxymorphinan + D-glucuronate | cytosol | - | 1181777.3.4271_56.peg | -
4DH_TPNO_1GLC_GLCAASE: 4-Dehydroxytempol 1-O-Glucuronide beta-glucuronidase | 4-Dehydroxytempol 1-O-Glucuronide + H2O -> 4-Dehydroxytempol + D-glucuronate + H+ | cytosol | - | 1181777.3.4271_56.peg | -
4HMDGLUC_GLCAASE: 4-OH-midazolam-glucuronide beta-glucuronidase | 4-OH-midazolam-glucuronide + H2O -> 4-OH-midazolam + D-glucuronate | cytosol | - | 1181777.3.4271_56.peg | -
4OH_DCF_GLC_GLCAASE: 4-Hydroxydiclofenac Glucuronide beta-glucuronidase | 4-Hydroxydiclofenac Glucuronide + H2O -> 4-Hydroxydiclofenac + D-glucuronate + H+ | cytosol | - | 1181777.3.4271_56.peg | -
4OH_KP_GLC_GLCAASE: 4-Hydroxybenzyl Ketoprofen Glucuronide beta-glucuronidase | 4-Hydroxybenzyl Ketoprofen Glucuronide + H2O -> 4-Hydroxybenzyl Ketoprofen + D-glucuronate + H+ | cytosol | - | 1181777.3.4271_56.peg | -
4OH_LEVOLE_GLC_GLCAASE: 4-Hydroxy Levamisole Glucuronide beta-glucuronidase | 4-Hydroxy Levamisole Glucuronide + H2O -> 4-Hydroxy Levamisole (M1) + D-glucuronate | cytosol | - | 1181777.3.4271_56.peg | -
4OH_METH_GLC_GLCAASE: 4-Hydroxymethamphetamine Glucuronide beta-glucuronidase | 4-Hydroxymethamphetamine Glucuronide + H2O -> 4-Hydroxymethamphetamine + D-glucuronate + H+ | cytosol | - | 1181777.3.4271_56.peg | -
4OH_PROPL_GLC_GLCAASE: 4-Hydroxypropranolol Glucuronide beta-glucuronidase | 4-Hydroxypropranolol Glucuronide + H2O -> 4-Hydroxypropanolol + D-glucuronate | cytosol | - | 1181777.3.4271_56.peg | -
4OH_TRZ_GLC_GLCAASE: 4-Hydroxy Triazolam Glucuronide beta-glucuronidase | 4-Hydroxy Triazolam Glucuronide + H2O -> 4-Hydroxytriazolam + D-glucuronate | cytosol | - | 1181777.3.4271_56.peg | -
4OH_VCZ_GLC_GLCAASE: 4-Hydroxyvoriconazole Glucuronide beta-glucuronidase | 4-Hydroxyvoriconazole Glucuronide + H2O -> 4-Hydroxyvoriconazole + D-glucuronate + H+ | cytosol | - | 1181777.3.4271_56.peg | -
5OHFVSGLU_GLCAASE: 5-hydroxy-fluvastatin-glucuronide beta-glucuronidase | 5-hydroxy-fluvastatin-glucuronide + H2O -> 5-hydroxy-fluvastatin + D-glucuronate | cytosol | - | 1181777.3.4271_56.peg | -
5OH_SULFP_GLC_GLCAASE: 5-Hydroxy-Sulfapyridine-O-Glucuronide beta-glucuronidase | 5-Hydroxy-Sulfapyridine-O-Glucuronide + H2O -> 5-Hydroxy-Sulfapyridine + D-glucuronate + H+ | cytosol | - | 1181777.3.4271_56.peg | -
6BHGLZGLC_GLCAASE: 6-beta-OH-gliclazide-glucuronide beta-glucuronidase | 6-beta-OH-gliclazide-glucuronide + H2O -> 6-beta-OH-gliclazide + D-glucuronate | cytosol | - | 1181777.3.4271_56.peg | -
6OHFVSGLU_GLCAASE: 6-hydroxy-fluvastatin-glucuronide beta-glucuronidase | 6-hydroxy-fluvastatin-glucuronide + H2O -> 6-hydroxy-fluvastatin + D-glucuronate | cytosol | - | 1181777.3.4271_56.peg | -
7BHGLZ_GLCAASE: 7-beta-OH-gliclazide beta-glucuronidase | 7-beta-OH-gliclazide-glucuronide + H2O -> 7-beta-OH-gliclazide + D-glucuronate | cytosol | - | 1181777.3.4271_56.peg | -
7OH_EFV_GLC_GLCAASE: 7-hydroxy-Efavirenz Glucuronide beta-glucuronidase | 7-hydroxy-Efavirenz Glucuronide + H2O -> 7-hydroxy-Efavirenz + D-glucuronate + H+ | cytosol | - | 1181777.3.4271_56.peg | -
814DIOH_EFV_GLC_GLCAASE: 8 14-Dihydroxyefavirenz Glucuronide beta-glucuronidase | 8,14-Dihydroxyefavirenz Glucuronide + H2O -> 8,14-Dihydroxyefavirenz + D-glucuronate + H+ | cytosol | - | 1181777.3.4271_56.peg | -
8OH_EFV_GLC_GLCAASE: 8-hydroxy-Efavirenz Glucuronide beta-glucuronidase | 8-hydroxy-Efavirenz Glucuronide + H2O -> 8-hydroxy-Efavirenz + D-glucuronate + H+ | cytosol | - | 1181777.3.4271_56.peg | -
AC5ASAc: 5-aminosalicylic acid acetylation | 5-Aminosalicylic Acid (Mesalamine) + Acetyl-CoA -> N-Acetyl-5-Aminosalicylic Acid + CoA | cytosol | - | 1181777.3.4101_48.peg | -
ACMPGLU_GLCAASE: Acetaminophen glucuronide beta-glucuronidase | Acetaminophen glucuronide + H2O -> acetaminophen/ paracetamol + D-glucuronate | cytosol | - | 1181777.3.4271_56.peg | -
ACMP_GLC_GLCAASE: Acetaminophen Glucuronide beta-glucuronidase | Acetaminophen Glucuronide + H2O -> acetaminophen/ paracetamol + D-glucuronate | cytosol | - | 1181777.3.4271_56.peg | -
AC_AMN_B_GLY_GLC_GLCAASE: Acetyl 4-Aminobenzoylglycine Glucuronide beta-glucuronidase | Acetyl 4-Aminobenzoylglycine Glucuronide + H2O -> Acetyl 4-Aminobenzoylglycine + D-glucuronate | cytosol | - | 1181777.3.4271_56.peg | -
ALKP_R788epp: Glycerone Phosphate Phosphohydrolase (Fostamatinib), periplasmatic | O2 [periplasm] + R788 (Fostamatinib) [periplasm] -> CO2 [periplasm] + H+ [cytosol] + phosphate [cytosol] + R406 [periplasm] | several | - | - | -
ALPZ_4OH_GLC_GLCAASE: 4-Hydroxyalprazolam Glucuronide beta-glucuronidase | 4-Hydroxyalprazolam Glucuronide + H2O -> 4-Hydroxyalprazolam + D-glucuronate | cytosol | - | 1181777.3.4271_56.peg | -
ALPZ_AOH_GLC_GLCAASE: Alpha-Hydroxyalprazolam Glucuronide beta-glucuronidase | Alpha-Hydroxyalprazolam Glucuronide + H2O -> Alpha-Hydroxyalprazolam + D-glucuronate | cytosol | - | 1181777.3.4271_56.peg | -
AM14_GLC_GLCAASE: Desmethylalfentanil Glucuronide (AM14 Glucuronide) beta-glucuronidase | Desmethylalfentanil Glucuronide (AM14 Glucuronide) + H2O -> Desmethylalfentanil (AM14) + D-glucuronate + H+ | cytosol | - | 1181777.3.4271_56.peg | -
AM1CGLC_GLCAASE: AM1c-glucuronide (cyclosporine) beta-glucuronidase | AM1c-glucuronide (cyclosporine) + H2O -> AM1c (cyclosporine) + D-glucuronate | cytosol | - | 1181777.3.4271_56.peg | -
AM5_GLC_GLCAASE: N-(4-Hydroxyphenyl)Propanamide Glucuronide (AM5 Glucuronide) beta-glucuronidase | N-(4-Hydroxyphenyl)Propanamide Glucuronide (AM5 Glucuronide) + H2O -> N-(4-Hydroxyphenyl)Propanamide (AM5) + D-glucuronate + H+ | cytosol | - | 1181777.3.4271_56.peg | -
AM6_GLC_GLCAASE: Desmethylnoralfentanil Glucuronide (AM6 Glucuronide) beta-glucuronidase | Desmethylnoralfentanil Glucuronide (AM6 Glucuronide) + H2O -> Desmethylnoralfentanil (AM6) + D-glucuronate + H+ | cytosol | - | 1181777.3.4271_56.peg | -
AMIO_C_GLC_GLCAASE: Carboxylamiodarone Glucuronide (M19) beta-glucuronidase | Carboxylamiodarone Glucuronide (M19) + H2O -> Carboxylamiodarone (M12) + D-glucuronate + H+ | cytosol | - | 1181777.3.4271_56.peg | -
AMIO_GLC_GLCAASE: Amiodarone Glucuronide (M16) beta-glucuronidase | Amiodarone Glucuronide (M16) + H2O -> Amiodarone + D-glucuronate + H+ | cytosol | - | 1181777.3.4271_56.peg | -
AMNTD_M6_GLC_GLCAASE: Amantadine M6 Glucuronide beta-glucuronidase | Amantadine M6 Glucuronide + H2O -> Oxidation Product Of M3 M6 + D-glucuronate | cytosol | - | 1181777.3.4271_56.peg | -
AMN_B_GLY_GLC_GLCAASE: 4-Aminobenzoylglycine Glucuronide beta-glucuronidase | 4-Aminobenzoylglycine Glucuronide + H2O -> 4-Aminobenzoylglycine + D-glucuronate | cytosol | - | 1181777.3.4271_56.peg | -
ATVACYLGLUC_GLCAASE: atorvastatin-acyl-glucuronide / G2 beta-glucuronidase | atorvastatin-acyl-glucuronide / G2 -> atorvastatin-lactone + D-glucuronate | cytosol | - | 1181777.3.4271_56.peg | -
ATVETHGLUC_GLCAASE: atorvastatin-ether-glucuronide -G1 beta-glucuronidase | atorvastatin-ether-glucuronide -G1 + 2 H2O -> atorvastatin-acid + 2 D-glucuronate | cytosol | - | 1181777.3.4271_56.peg | -
ATVLACGLUC_GLCAASE: atorvastatin-lactone-ether-glucuronide / G3 beta-glucuronidase | atorvastatin-lactone-ether-glucuronide / G3 + H2O -> atorvastatin-lactone + D-glucuronate | cytosol | - | 1181777.3.4271_56.peg | -
BHPM_GLC_GLCAASE: Bis-(P-Hydroxy-Phenyl)-Pyridyl-2-Methane Glucuronide beta-glucuronidase | Bis-(P-Hydroxy-Phenyl)-Pyridyl-2-Methane Glucuronide + H2O -> (Bis-(P-Hydroxyphenyl)-Pyridyl-2-Methane + D-glucuronate + H+ | cytosol | - | 1181777.3.4271_56.peg | -
BILR_M10_GLCAASE: BILR M10 beta-glucuronidase | BILR M10 + H2O -> BILR 355 + D-glucuronate + H+ | cytosol | - | 1181777.3.4271_56.peg | -
BILR_M12_GLCAASE: BILR M12 beta-glucuronidase | BILR M12 + H2O -> BILR M7 + D-glucuronate + H+ | cytosol | - | 1181777.3.4271_56.peg | -
BILR_M15_GLCAASE: BILR M15 beta-glucuronidase | BILR M15 + H2O -> BILR M14 + D-glucuronate + H+ | cytosol | - | 1181777.3.4271_56.peg | -
BILR_M16_GLCAASE: BILR M16 beta-glucuronidase | BILR M16 + H2O -> BILR 355 + D-glucuronate + H+ | cytosol | - | 1181777.3.4271_56.peg | -
BSN_GLC_GLCAASE: Bosentan Glucuronide beta-glucuronidase | Bosentan Glucuronide + H2O -> Bosentan + D-glucuronate + H+ | cytosol | - | 1181777.3.4271_56.peg | -
BZ_GLC_GLCAASE: Benzoic Acid Glucuronide beta-glucuronidase | Benzoic Acid Glucuronide + H2O -> benzoate + D-glucuronate + H+ | cytosol | - | 1181777.3.4271_56.peg | -
CAP_NRepp: Chloramphenicol Microbiota nitroreduction, periplasmatic | Chloramphenicol [periplasm] + H+ [cytosol] + NADPH [cytosol] <-> H2O [cytosol] + NADP+ [cytosol] + Nitrosochloramphenicol [periplasm] | several | - | - | -
CARIBUP_S_GLCAASE: S-carboxy ibuprofen beta-glucuronidase | S-carboxy ibuprofen glucuronide + H2O -> S-carboxy ibuprofen + D-glucuronate + H+ | cytosol | - | 1181777.3.4271_56.peg | -
CBZ_GLC_GLCAASE: Carbamazepine Glucuronide beta-glucuronidase | Carbamazepine Glucuronide + H2O -> Carbamazepine + D-glucuronate | cytosol | - | 1181777.3.4271_56.peg | -
CCOuqpp: Cytochrome Cbb3 oxidase (Ubiquinol), periplasmatic | 4 H+ [cytosol] + 0.5 O2 [cytosol] + Ubiquinol-8 [cytosol] -> H2O [cytosol] + 4 H+ [periplasm] + Ubiquinone-8 [cytosol] | several | - | - | -
CD6168_GLC_GLCAASE: CD6168 Glucuronide beta-glucuronidase | CD6168 Glucuronide + H2O -> CD6168 + D-glucuronate + 2 H+ | cytosol | - | 1181777.3.4271_56.peg | -
CHLPHNCL_GLC_GLCAASE: Chloramphenicol 3-Glucuronide beta-glucuronidase | Chloramphenicol 3-Glucuronide + H2O -> Chloramphenicol + D-glucuronate | cytosol | - | 1181777.3.4271_56.peg | -
CLCXB_C_GLC_GLCAASE: Carboxycelecoxib Glucuronide beta-glucuronidase | Carboxycelecoxib Glucuronide + H2O -> Carboxycelecoxib + D-glucuronate + H+ | cytosol | - | 1181777.3.4271_56.peg | -
CLCXB_GLC_GLCAASE: Celecoxib Glucuronide beta-glucuronidase | Celecoxib Glucuronide + H2O -> Celecoxib + D-glucuronate | cytosol | - | 1181777.3.4271_56.peg | -
CLOBI_GLC_GLCAASE: Clopidogrel Acyl-Beta-D-Glucuronide beta-glucuronidase | Clopidogrel Acyl-Beta-D-Glucuronide + H2O -> Clopidogrel Carboxylic Acid + D-glucuronate | cytosol | - | 1181777.3.4271_56.peg | -
CVM1GLUC_GLCAASE: cerivastatin-M1-glucuronide beta-glucuronidase | cerivastatin-M1-glucuronide + H2O -> cerivastatin-M1 + D-glucuronate | cytosol | - | 1181777.3.4271_56.peg | -
CVM23GLUC_GLCAASE: cerivastatin-M23-glucuronide beta-glucuronidase | cerivastatin-M23-glucuronide + H2O -> cerivastatin-M23 + D-glucuronate | cytosol | - | 1181777.3.4271_56.peg | -
CZP_NRepp: Clonazepam Microbiota nitroreduction, periplasmatic | Clonazepam [periplasm] + 3 H+ [cytosol] + 3 NADPH [cytosol] <-> 7-Aminoclonazepam [periplasm] + 2 H2O [cytosol] + 3 NADP+ [cytosol] | several | - | - | -
DAA_GLC_GLCAASE: Deaminated Amiodarone Glucuronide (M14) beta-glucuronidase | Deaminated Amiodarone Glucuronide (M14) + H2O -> Deaminated Amiodarone (M5) + D-glucuronate | cytosol | - | 1181777.3.4271_56.peg | -
DCF_GLC_GLCAASE: Diclofenac Acyl Glucuronide beta-glucuronidase | Diclofenac Acyl Glucuronide + H2O -> Diclofenac + D-glucuronate + H+ | cytosol | - | 1181777.3.4271_56.peg | -
DDEA_GLC_GLCAASE: Di-N-Desethylamiodarone Glucuronide Conjugate (DDEA_Glc) beta-glucuronidase | Di-N-Desethylamiodarone Glucuronide Conjugate (DDEA_Glc) + H2O -> Di-N-Desethylamiodarone (DDEA) + D-glucuronate | cytosol | - | 1181777.3.4271_56.peg | -
DES_ASTZL_GLC_GLCAASE: Desmethylastemozole Glucuronide beta-glucuronidase | Desmethylastemozole Glucuronide + H2O -> Desmethylastemizole + D-glucuronate | cytosol | - | 1181777.3.4271_56.peg | -
DIGOXIN_GLC_GLCAASE: Digoxin 16-Glucuronide beta-glucuronidase | Digoxin 16-Glucuronide + H2O -> Digoxin + D-glucuronate + H+ | cytosol | - | 1181777.3.4271_56.peg | -
DLB_GLC_GLCAASE: Deleobuvir Glucuronide beta-glucuronidase | Deleobuvir Glucuronide + H2O -> Deleobuvir + D-glucuronate + 2 H+ | cytosol | - | 1181777.3.4271_56.peg | -
DNPZ_M11_GLCAASE: Donepezil Metabolite M11 beta-glucuronidase | Donepezil Metabolite M11 + H2O -> 6-O-Desmethyldonepezil + D-glucuronate | cytosol | - | 1181777.3.4271_56.peg | -
DNPZ_M12_GLCAASE: Donepezil Metabolite M12 beta-glucuronidase | Donepezil Metabolite M12 + H2O -> 5-O-Desmethyl Donepezil + D-glucuronate | cytosol | - | 1181777.3.4271_56.peg | -
DNPZ_M13_GLCAASE: Donepezil Metabolite M13 beta-glucuronidase | Donepezil Metabolite M13 + H2O -> Donepezil Metabolite M9 + D-glucuronate | cytosol | - | 1181777.3.4271_56.peg | -
DNPZ_M14_GLCAASE: Donepezil Metabolite M14 beta-glucuronidase | Donepezil Metabolite M14 + H2O -> Donepezil Metabolite M9 + D-glucuronate | cytosol | - | 1181777.3.4271_56.peg | -
DOH_ETR_GLC_GLCAASE: Etravarine Dihydroxylated Glucuronide beta-glucuronidase | Etravarine Dihydroxylated Glucuronide + H2O -> Etravarine Dihydroxylated (M4, M5, M6) + D-glucuronate + H+ | cytosol | - | 1181777.3.4271_56.peg | -
DOH_VCZ_GLC_GLCAASE: Dihydroxyvoriconazole Glucuronide beta-glucuronidase | Dihydroxyvoriconazole Glucuronide + H2O -> Dihydroxyvoriconazole + D-glucuronate + H+ | cytosol | - | 1181777.3.4271_56.peg | -
DXO_GLC_GLCAASE: Dextrorphan O-Glucuronide beta-glucuronidase | Dextrorphan O-Glucuronide + H2O -> Dextrorphan + D-glucuronate + H+ | cytosol | - | 1181777.3.4271_56.peg | -
EFV_GLC_GLCAASE: Efavirenz Glucuronide beta-glucuronidase | Efavirenz Glucuronide + H2O -> Efavirenz + D-glucuronate + H+ | cytosol | - | 1181777.3.4271_56.peg | -
ELTR_GLC_GLCAASE: Eltrombopag Glucuronide (M2) beta-glucuronidase | Eltrombopag Glucuronide (M2) + H2O -> Eltrombopag + D-glucuronate + H+ | cytosol | - | 1181777.3.4271_56.peg | -
ELTR_M4_GLCAASE: Eltrombopag M4 (Glucuronide Conjugate) beta-glucuronidase | Eltrombopag M4 (Glucuronide Conjugate) + H2O -> D-glucuronate + H+ + Sb_Y (Intermediate Of M4) | cytosol | - | 1181777.3.4271_56.peg | -
ESTRADIOLGLC_GLCAASE: Estradiol-17-glucuronide beta-glucuronidase | 17beta-estradiol 3-glucosiduronic acid + H2O -> Estradiol c + D-glucuronate + H+ | cytosol | - | 1181777.3.4271_56.peg | -
ESTRIOLGLC_GLCAASE: Estriol-16-glucuronide beta-glucuronidase | 16-Glucuronide-estriol + H2O -> Estriol c + D-glucuronate + H+ | cytosol | - | 1181777.3.4271_56.peg | -
ESTRONEGLC_GLCAASE: Estrone-3-glucuronide beta-glucuronidase | estrone 3-glucosiduronic acid + H2O -> Estrone cytosol + D-glucuronate + H+ | cytosol | - | 1181777.3.4271_56.peg | -
EZTMB_GLC_GLCAASE: Ezetimibe Glucuronide beta-glucuronidase | Ezetimibe Glucuronide + H2O -> Ezetimibe + D-glucuronate | cytosol | - | 1181777.3.4271_56.peg | -
FCSND: Cytosine Deaminase (5-Fluorocytosine) | 5-Fluorocytosine + H2O + H+ -> 5-Fluorouracil + Ammonium | cytosol | - | 1181777.3.2979.peg | -
FCSNDepp: Cytosine Deaminase (5-Fluorocytosine), periplasmatic | 5-Fluorocytosine + H2O + H+ -> 5-Fluorouracil + Ammonium | periplasm | - | - | -
FVSGLUC_GLCAASE: fluvstatin-glucuronide beta-glucuronidase | fluvstatin-glucuronide + H2O -> fluvastatin + D-glucuronate | cytosol | - | 1181777.3.4271_56.peg | -
FVSTETGLU_GLCAASE: des-isopropyl-dihydro-fluvastatin-tetranor-glucuronide beta-glucuronidase | des-isopropyl-dihydro-fluvastatin-tetranor-glucuronide + H2O -> des-isopropyl-dihydro-fluvastatin-tetranor + D-glucuronate | cytosol | - | 1181777.3.4271_56.peg | -
GLTMN_GLC_GLCAASE: Galantamine Glucuronide beta-glucuronidase | Galantamine Glucuronide + H2O -> D-glucuronate + Galantamine | cytosol | - | 1181777.3.4271_56.peg | -
GMFL_GLC_GLCAASE: Gemfibrozil 1-O-Beta-Glucuronide beta-glucuronidase | Gemfibrozil 1-O-Beta-Glucuronide + H2O -> D-glucuronate + Gemfibrozil + H+ | cytosol | - | 1181777.3.4271_56.peg | -
GMFL_MIII_GLC_GLCAASE: M3 Glucuronide beta-glucuronidase | M3 Glucuronide + H2O -> D-glucuronate + Gemfibrozil M3 (Benzoic Acid Metabolite) + H+ | cytosol | - | 1181777.3.4271_56.peg | -
GMFL_MII_GLC_GLCAASE: M2 Glucuronide beta-glucuronidase | M2 Glucuronide + H2O -> D-glucuronate + Gemfibrozil M2 (Benzyl Alcohol Metabolite) + H+ | cytosol | - | 1181777.3.4271_56.peg | -
GMFL_MI_GLC_GLCAASE: M1 Glucuronide beta-glucuronidase | M1 Glucuronide + H2O -> D-glucuronate + Gemfibrozil M1 (4-Ring Hydroxylated Metabolite) + H+ | cytosol | - | 1181777.3.4271_56.peg | -
GTACMP_GLCAASE: glucuronide-thiomethyl-acetaminophen conjugate beta-glucuronidase | glucuronide-thiomethyl-acetaminophen conjugate + H2O -> D-glucuronate + thiomethyl-conjugate-acetaminophen | cytosol | - | 1181777.3.4271_56.peg | -
HKtpp: H+/K+ Gastric/Non-Gastric P-ATPase And ABC ATPase, periplasmatic | ATP [cytosol] + H2O [cytosol] + potassium [periplasm] -> ADP [cytosol] + H+ [periplasm] + potassium [cytosol] + phosphate [cytosol] | several | 3.6.3.10, 3.6.3.12 | - | -
HST_37_DIGLC_GLCAASE: Hesperetin 3 7-Diglucuronide beta-glucuronidase | H2O + Hesperetin 3,7-Diglucuronide -> D-glucuronate + Hesperetin 7-O-Glucuronide (Aglycone Of Hesperidin) | cytosol | - | 1181777.3.4271_56.peg | -
HST_7_GLC_GLCAASE: Hesperetin 7-O-Glucuronide (Aglycone Of Hesperidin) beta-glucuronidase | H2O + Hesperetin 7-O-Glucuronide (Aglycone Of Hesperidin) -> D-glucuronate + Hesperetin | cytosol | - | 1181777.3.4271_56.peg | -
HST_37_DIGLC_GLCAASE2: Hesperetin 3 7-Diglucuronide beta-glucuronidase | H2O + Hesperetin 3,7-Diglucuronide -> D-glucuronate + Hesperetin 3-O-Glucuronide (Aglycone Of Hesperidin) | cytosol | - | 1181777.3.4271_56.peg | -
HST_3_GLC_GLCAASE: Hesperetin 3-O-Glucuronide (Aglycone Of Hesperidin) beta-glucuronidase | H2O + Hesperetin 3-O-Glucuronide (Aglycone Of Hesperidin) -> D-glucuronate + Hesperetin | cytosol | - | 1181777.3.4271_56.peg | -
HST_3GLC_7S_GLCAASE: Hesperetin 3-O-Glucuronide 7-Sulfate beta-glucuronidase | H2O + Hesperetin 3-O-Glucuronide 7-Sulfate -> D-glucuronate + H+ + Hesperetin 7-O-Sulfate | cytosol | - | 1181777.3.4271_56.peg | -
HST_7GLC_3S_GLCAASE: Hesperetin 7-O-Glucuronide 3-Sulfate beta-glucuronidase | H2O + Hesperetin 7-O-Glucuronide 3-Sulfate -> D-glucuronate + H+ + Hesperetin 3-O-Sulfate | cytosol | - | 1181777.3.4271_56.peg | -
IBUPGLUC_GLCAASE: ibuprofen acyl glucuronide beta-glucuronidase | H2O + ibuprofen acyl glucuronide -> D-glucuronate + H+ + ibuprofen-S | cytosol | - | 1181777.3.4271_56.peg | -
IMN_GLC_GLCAASE: Indomethacin Glucuronide beta-glucuronidase | H2O + Indomethacin Glucuronide -> D-glucuronate + H+ + Indomethacin | cytosol | - | 1181777.3.4271_56.peg | -
INV_M1_GLCAASE: Indanyl Glucuronide M1 beta-glucuronidase | H2O + Indanyl Glucuronide M1 -> D-glucuronate + H+ + Indinavir | cytosol | - | 1181777.3.4271_56.peg | -
ISNZDAc: 5-aminosalicylic acid acetylation | Acetyl-CoA + Isoniazid <-> N-Acetylisoniazid + CoA | cytosol | - | 1181777.3.4101_48.peg | -
ISOSORBIDE_5MN_GLC_GLCAASE: Isosorbide 5-Mononitrate 2-Beta-D-Glucuronide beta-glucuronidase | H2O + Isosorbide 5-Mononitrate 2-Beta-D-Glucuronide -> D-glucuronate + Isosorbide 5-Mononitrate | cytosol | - | 1181777.3.4271_56.peg | -
KPROFEN_GLC_GLCAASE: Ketoprofen Glucuronide beta-glucuronidase | H2O + Ketoprofen Glucuronide -> D-glucuronate + H+ + Ketoprofen (2-(3-Benzoylphenyl)Propionic Acid) | cytosol | - | 1181777.3.4271_56.peg | -
LSTN1GLUC_GLCAASE: Losartan-N1-glucuronide beta-glucuronidase | H2O + Losartan-N1-glucuronide -> D-glucuronate + H+ + Losartan | cytosol | - | 1181777.3.4271_56.peg | -
LSTNM4_GLCAASE: Losartan-M4 (glucuronide derivative) beta-glucuronidase | H2O + Losartan-M4 (glucuronide derivative) -> D-glucuronate + H+ + Losartan-E3174/ losartan-M6 | cytosol | - | 1181777.3.4271_56.peg | -
LSTNM7_GLCAASE: Losartan-N2-glucuronide / Losartan-M7 beta-glucuronidase | H2O + Losartan-N2-glucuronide / Losartan-M7 -> D-glucuronate + H+ + Losartan | cytosol | - | 1181777.3.4271_56.peg | -
MDZGLC_GLCAASE: Midazolam-glucuronide beta-glucuronidase | H2O + Midazolam-Glucuronide -> D-glucuronate + H+ + Midazolam | cytosol | - | 1181777.3.4271_56.peg | -
MDZ_GLC_GLCAASE: Midazolam Glucuronide beta-glucuronidase | H2O + Midazolam Glucuronide -> D-glucuronate + Midazolam | cytosol | - | 1181777.3.4271_56.peg | -
MISO_GLC_GLCAASE: Misonidazole Glucuronide beta-glucuronidase | H2O + Misonidazole Glucuronide -> D-glucuronate + Misonidazole | cytosol | - | 1181777.3.4271_56.peg | -
MRPHN_3GLC_GLCAASE: Morphine 3-Glucuronide beta-glucuronidase | H2O + Morphine 3-Glucuronide -> D-glucuronate + H+ + Morphine | cytosol | - | 1181777.3.4271_56.peg | -
MRPHN_6GLC_GLCAASE: Morphine 6-Glucuronide beta-glucuronidase | H2O + Morphine 6-Glucuronide -> D-glucuronate + H+ + Morphine | cytosol | - | 1181777.3.4271_56.peg | -
MTZ_GLC_GLCAASE: Metronidazole Beta-D-Glucuronide beta-glucuronidase | H2O + Metronidazole Beta-D-Glucuronide -> D-glucuronate + Metronidazole | cytosol | - | 1181777.3.4271_56.peg | -
NSLDP_M5_GLC_GLCAASE: Nisoldipine (M5) Glucuronide beta-glucuronidase | H2O + Nisoldipine (M5) Glucuronide -> D-glucuronate + H+ + Nisoldipine (M5) | cytosol | - | 1181777.3.4271_56.peg | -
NVERP_GLC_GLCAASE: Norverapamil Glucuronide beta-glucuronidase | H2O + H+ + Norverapamil Glucuronide -> D-glucuronate + Norverapamil | cytosol | - | 1181777.3.4271_56.peg | -
NVERPtepp: beta-glucuronidase reaction product export Norverapamil, periplasmatic | Norverapamil [cytosol] -> Norverapamil [periplasm] | several | - | - | -
NZP_NRepp: Nitrazepam Microbiota nitroreduction, periplasmatic | 3 H+ [periplasm] + 3 NADPH [cytosol] + Nitrazepam, Benzalin, Neozepam [periplasm] <-> 7-Amino Nitrozepam [periplasm] + 2 H2O [periplasm] + 3 NADP+ [cytosol] | several | - | - | -
N_OH_PHTN_GLC_GLCAASE: N-Hydroxylated Phenacetin Glucuronide beta-glucuronidase | N-Hydroxylated Phenacetin Glucuronide + H2O -> N-Hydroxylated Phenacetin + D-glucuronate | cytosol | - | 1181777.3.4271_56.peg | -
ODSM_EGLTMN_GLC_GLCAASE: O-Desmethylepigalantamine Glucuronide beta-glucuronidase | H2O + O-Desmethylepigalantamine Glucuronide -> D-glucuronate + O-Desmethylepigalantamine | cytosol | - | 1181777.3.4271_56.peg | -
ODSM_GLTMN_GLC_GLCAASE: O-Desmethylgalantamine Glucuronide beta-glucuronidase | H2O + O-Desmethylgalantamine Glucuronide -> D-glucuronate + O-Desmethylgalantamine | cytosol | - | 1181777.3.4271_56.peg | -
OH_ETR_GLC_GLCAASE: Etravarine Monohydroxylated Glucuronide (M7) beta-glucuronidase | H2O + Etravarine Monohydroxylated Glucuronide (M7) -> D-glucuronate + H+ + Etravarine Monohydroxylated (M1, M2, M3) | cytosol | - | 1181777.3.4271_56.peg | -
OH_PBL_GLC_GLCAASE: Phenobarbital O-Glucuronide beta-glucuronidase | H2O + Phenobarbital O-Glucuronide -> D-glucuronate + P-Hydroxyphenobarbital | cytosol | - | 1181777.3.4271_56.peg | -
PHPPA_GLC_GLCAASE: 3-(3-Hydroxyphenyl)Propionate Glucuronide beta-glucuronidase | H2O + 3-(3-Hydroxyphenyl)Propionate Glucuronide -> D-glucuronate + p-hydroxyphenylpropionic acid | cytosol | - | 1181777.3.4271_56.peg | -
PHTN_GLC_GLCAASE: Phenacetin Glucuronide beta-glucuronidase | H2O + Phenacetin Glucuronide -> N-Hydroxylated Phenacetin + D-glucuronate | cytosol | - | 1181777.3.4271_56.peg | -
PROB_GLC_GLCAASE: Probenecid Acyl Beta-D-Glucuronide beta-glucuronidase | H2O + Probenecid Acyl Beta-D-Glucuronide -> D-glucuronate + H+ + Probenecid | cytosol | - | 1181777.3.4271_56.peg | -
PRONT_GLC_GLCAASE: Prontosil Glucuronide beta-glucuronidase | H2O + Prontosil Glucuronide -> D-glucuronate + Prontosil | cytosol | - | 1181777.3.4271_56.peg | -
PROPL_GLC_GLCAASE: Propranolol Glucuronide beta-glucuronidase | H2O + Propranolol Glucuronide -> D-glucuronate + Propranolol | cytosol | - | 1181777.3.4271_56.peg | -
PRX_MII_GLC_GLCAASE: Paroxetine Mii Glucuronide beta-glucuronidase | H2O + Paroxetine Mii Glucuronide -> D-glucuronate + H+ + Paroxetine Mii | cytosol | - | 1181777.3.4271_56.peg | -
PRX_MI_GLC_GLCAASE: Paroxetine Mi Glucuronide beta-glucuronidase | H2O + Paroxetine Mi Glucuronide -> D-glucuronate + H+ + Paroxetine Mi | cytosol | - | 1181777.3.4271_56.peg | -
PTVSTGLUC_GLCAASE: pitavastatin-glucuronide beta-glucuronidase | 2 H2O + pitavastatin-glucuronide -> 2 D-glucuronate + 2 H+ + pitavastatin | cytosol | - | 1181777.3.4271_56.peg | -
PVSGLUC_GLCAASE: pravastatin glucuronide beta-glucuronidase | H2O + pravastatin glucuronide -> D-glucuronate + pravastatin | cytosol | - | 1181777.3.4271_56.peg | -
R406_GLC_GLCAASE: Lactam N-Glucuronide Of R406 beta-glucuronidase | H2O + Lactam N-Glucuronide Of R406 -> D-glucuronate + H+ + R406 | cytosol | - | 1181777.3.4271_56.peg | -
R529_GLC_GLCAASE: Glucuronide R529 beta-glucuronidase | H2O + Glucuronide R529 -> D-glucuronate + H+ + R529 | cytosol | - | 1181777.3.4271_56.peg | -
REGFNB_GLC_GLCAASE: Regorafenib-glucuronide beta-glucuronidase | H2O + regorafenib-N-ß-glucuronide -> D-glucuronate + H+ + Regorafenib | cytosol | - | 1181777.3.4271_56.peg | -
REP_GLC_GLCAASE: Repaglinide Acyl-Beta-D-Glucuronide beta-glucuronidase | H2O + Repaglinide Acyl-Beta-D-Glucuronide -> D-glucuronate + H+ + Repaglinide | cytosol | - | 1181777.3.4271_56.peg | -
RPN_104557_CB_GLC_GLCAASE: SKF 104557 Carbamyl Glucuronide beta-glucuronidase | H2O + SKF 104557 Carbamyl Glucuronide -> CO2 + D-glucuronate + H+ + SKF 104557 (N-Despropyl Ropinirole) | cytosol | - | 1181777.3.4271_56.peg | -
RPN_96990_GLC_GLCAASE: SKF 96990 Glucuronide beta-glucuronidase | H2O + SKF 96990 Glucuronide -> D-glucuronate + SKF 96990 | cytosol | - | 1181777.3.4271_56.peg | -
RPN_OH_GLC_GLCAASE: SKF 89124 Glucuronide beta-glucuronidase | H2O + SKF 89124 Glucuronide -> D-glucuronate + Hydroxy Ropinirole | cytosol | - | 1181777.3.4271_56.peg | -
RSVGLUC_GLCAASE: rosuvastatin-glucuronide beta-glucuronidase | 2 H2O + rosuvastatin-glucuronide -> 2 D-glucuronate + 2 H+ + rosuvastatin | cytosol | - | 1181777.3.4271_56.peg | -
R_6OH_WARF_GLC_GLCAASE: R-6-Hydroxywarfarin Glucuronate beta-glucuronidase | R-6-Hydroxywarfarin Glucuronate + H2O -> R-6-Hydroxywarfarin + D-glucuronate + 2 H+ | cytosol | - | 1181777.3.4271_56.peg | -
R_7OH_WARF_GLC_GLCAASE: R-7-Hydroxy Warfarin Glucuronate beta-glucuronidase | R-7-Hydroxy Warfarin Glucuronate + H2O -> R-7-Hydroxywarfarin + D-glucuronate + 2 H+ | cytosol | - | 1181777.3.4271_56.peg | -
R_8OH_WARF_GLC_GLCAASE: R-8-Hydroxywarfarin Glucuronate beta-glucuronidase | R-8-Hydroxywarfarin Glucuronate + H2O -> R-8-Hydroxywarfarin + D-glucuronate + 2 H+ | cytosol | - | 1181777.3.4271_56.peg | -
SCH_488128_GLCAASE: SCH 488128 beta-glucuronidase | H2O + SCH 488128 -> Ezetimibe + D-glucuronate | cytosol | - | 1181777.3.4271_56.peg | -
SCH_57871_GLC_GLCAASE: SCH 57871 Glucuronide beta-glucuronidase | H2O + SCH 57871 Glucuronide -> D-glucuronate + SCH 57871 | cytosol | - | 1181777.3.4271_56.peg | -
SELRdmqpp: Selenate reductase (2-demethylmenaquinone), periplasmatic | 2-Demethylmenaquinol 8 [cytosol] + selenate [periplasm] -> 2-Demethylmenaquinone 8 [cytosol] + H2O [periplasm] + selenite [periplasm] | several | - | - | -
SELRmqpp: Selenate reductase (Menaquinol), periplasmatic | Menaquinol 8 [cytosol] + selenate [periplasm] -> H2O [periplasm] + Menaquinone 8 [cytosol] + selenite [periplasm] | several | - | - | -
SFND_1689_GLC_GLCAASE: Nw 1689 Acyl Glucuronide beta-glucuronidase | H2O + Nw 1689 Acyl Glucuronide -> D-glucuronate + H+ + Nw 1689 (N-Dealkylated Safinamide) | cytosol | - | 1181777.3.4271_56.peg | -
SFTZ_GLC_GLCAASE: Sulfathiazole Glucuronide beta-glucuronidase | H2O + Sulfathiazole Glucuronide -> D-glucuronate + Sulfathiazole | cytosol | - | 1181777.3.4271_56.peg | -
SIMVGLUC_GLCAASE: simvastatin-acyl-glucuronide beta-glucuronidase | H2O + simvastatin-acyl-glucuronide -> D-glucuronate + H+ + simvastatin dihydroxy acid form | cytosol | - | 1181777.3.4271_56.peg | -
SMAP_GLC_GLCAASE: 2-Sulfamoylacetylphenol Glucuronide beta-glucuronidase | H2O + 2-Sulfamoylacetylphenol Glucuronide -> D-glucuronate + H+ + 2-Sulfamoylacetylphenol | cytosol | - | 1181777.3.4271_56.peg | -
SN38G_GLCAASE: SN38 glucuronide beta-glucuronidase | H2O + SN38 glucuronide -> D-glucuronate + H+ + SN-38 | cytosol | - | 1181777.3.4271_56.peg | -
SPZ_GLC_GLCAASE: Sulfinpyrazone Glucuronide beta-glucuronidase | H2O + Sulfinpyrazone Glucuronide -> D-glucuronate + Sulfinpyrazone | cytosol | - | 1181777.3.4271_56.peg | -
SPZ_SFN_GLC_GLCAASE: Sulfinpyrazone Sulfone Glucuronide beta-glucuronidase | H2O + Sulfinpyrazone Sulfone Glucuronide -> D-glucuronate + Sulfinpyrazone Sulfone | cytosol | - | 1181777.3.4271_56.peg | -
STG_M3_GLCAASE: Sitagliptin M3 (Ether Glucuronide Conjugate Of A Hydroxylated Derivative) beta-glucuronidase | H2O + Sitagliptin M3 (Ether Glucuronide Conjugate Of A Hydroxylated Derivative) -> D-glucuronate + Sitagliptin | cytosol | - | 1181777.3.4271_56.peg | -
STG_M4_GLCAASE: Sitagliptin M4 (N-Carbomyl Glucuronide Conjugate) beta-glucuronidase | H2O + H+ + Sitagliptin M4 (N-Carbomyl Glucuronide Conjugate) -> CO2 + D-glucuronate + Sitagliptin | cytosol | - | 1181777.3.4271_56.peg | -
S_4OH_WARF_GLC_GLCAASE: S-4-Hydroxywarfarin Glucuronate beta-glucuronidase | S-4-Hydroxywarfarin Glucuronate + H2O -> S-4-Hydroxywarfarin + D-glucuronate + 2 H+ | cytosol | - | 1181777.3.4271_56.peg | -
S_6OH_WARF_GLC_GLCAASE: S-6-Hydroxywarfarin Glucuronate beta-glucuronidase | S-6-Hydroxywarfarin Glucuronate + H2O -> S-6-Hydroxywarfarin + D-glucuronate + 2 H+ | cytosol | - | 1181777.3.4271_56.peg | -
TAT_GLCAASE: N-(2-Methyl-3-Chlorophenyl)-Anthranilic Acid beta-glucuronidase | H2O + N-(2-Methyl-3-Chlorophenyl)-Anthranilic Acid -> D-glucuronate + H+ + Tolfenamic Acid | cytosol | - | 1181777.3.4271_56.peg | -
TGZ_GLC_GLCAASE: Troglitazone Glucuronide beta-glucuronidase | H2O + Troglitazone Glucuronide -> D-glucuronate + Troglitazone | cytosol | - | 1181777.3.4271_56.peg | -
THD2pp: NAD(P) transhydrogenase, periplasmatic | 2 H+ [periplasm] + NADH [cytosol] + NADP+ [cytosol] -> 2 H+ [cytosol] + NAD+ [cytosol] + NADPH [cytosol] | several | 1.6.1.1 | - | -
TLF_A_M1_GLCAASE: N-(2-Hydroxymethyl-3-Chlorophenyl)-Anthranilic Acid beta-glucuronidase | H2O + N-(2-Hydroxymethyl-3-Chlorophenyl)-Anthranilic Acid -> D-glucuronate + H+ + Tolfenamic Acid 2 | cytosol | - | 1181777.3.4271_56.peg | -
TLF_A_M2_GLCAASE: N-(2-Hydroxymethyl-3-Chloro-4-Hydroxyphenyl)-Anthranilic Acid beta-glucuronidase | H2O + N-(2-Hydroxymethyl-3-Chloro-4-Hydroxyphenyl)-Anthranilic Acid -> D-glucuronate + H+ + Tolfenamic Acid 2A | cytosol | - | 1181777.3.4271_56.peg | -
TLF_A_M3_GLCAASE: N-(2-Formyl-3-Chlorophenyl) Anthranilic Acid beta-glucuronidase | H2O + N-(2-Formyl-3-Chlorophenyl) Anthranilic Acid -> D-glucuronate + H+ + Tolfenamic Acid 3 | cytosol | - | 1181777.3.4271_56.peg | -
TLF_A_M4A_GLCAASE: Tolfenamic Acid M4A beta-glucuronidase | H2O + Tolfenamic Acid M4A -> D-glucuronate + H+ + Tolfenamic Acid 1A | cytosol | - | 1181777.3.4271_56.peg | -
TLF_A_M4_GLCAASE: N-(2-Methyl-3- Chloro-4-Hydroxyphenyl)-Anthranilic Acid beta-glucuronidase | H2O + N-(2-Methyl-3- Chloro-4-Hydroxyphenyl)-Anthranilic Acid -> D-glucuronate + H+ + Tolfenamic Acid 1A | cytosol | - | 1181777.3.4271_56.peg | -
TLF_A_M5A_GLCAASE: Tolfenamic Acid M5A beta-glucuronidase | H2O + Tolfenamic Acid M5A -> D-glucuronate + Tolfenamic Acid 1B | cytosol | - | 1181777.3.4271_56.peg | -
TLF_A_M5B_GLCAASE: Tolfenamic Acid M5B beta-glucuronidase | H2O + Tolfenamic Acid M5B -> D-glucuronate + N-(2-Methyl-3-Chloro-5-Hydroxyphenyl)-Anthranilic Acid | cytosol | - | 1181777.3.4271_56.peg | -
TLF_A_M5_GLCAASE: N-(2-Methyl-3-Chloro-5-Hydroxyphenyl)-Anthranilic Acid beta-glucuronidase | H2O + N-(2-Methyl-3-Chloro-5-Hydroxyphenyl)-Anthranilic Acid -> D-glucuronate + H+ + Tolfenamic Acid 1B | cytosol | - | 1181777.3.4271_56.peg | -
TLF_A_M6_GLCAASE: N-(2-Carboxy-3-Chlorophenyl)-Anthranilic Acid beta-glucuronidase | H2O + N-(2-Carboxy-3-Chlorophenyl)-Anthranilic Acid -> D-glucuronate + H+ + Tolfenamic Acid 4 | cytosol | - | 1181777.3.4271_56.peg | -
TLF_A_M9_GLCAASE: N-(2-Methyl-3-Chloro-4-Metoxyphenyl)-Anthranilic Acid beta-glucuronidase | H2O + N-(2-Methyl-3-Chloro-4-Metoxyphenyl)-Anthranilic Acid -> D-glucuronate + H+ + Tolfenamic Acid 1X | cytosol | - | 1181777.3.4271_56.peg | -
TLMS_GLC_GLCAASE: Telmisartan Glucuronide beta-glucuronidase | H2O + Telmisartan Glucuronide -> D-glucuronate + H+ + Telmisartan | cytosol | - | 1181777.3.4271_56.peg | -
TOLCP_AC_GLC_GLCAASE: Tolcapone N-Acetyl Amino Glucuronide beta-glucuronidase | H2O + Tolcapone N-Acetyl Amino Glucuronide -> D-glucuronate + Tolcapone N-Acetyl Amino Metabolite | cytosol | - | 1181777.3.4271_56.peg | -
TOLCP_AM_GLC_GLCAASE: Tolcapone Amine Glucuronide beta-glucuronidase | H2O + Tolcapone Amine Glucuronide -> D-glucuronate + Tolcapone Amine Derivative | cytosol | - | 1181777.3.4271_56.peg | -
TOLCP_GLC_GLCAASE: Tolcapone 3-Beta-D-Glucuronide beta-glucuronidase | H2O + Tolcapone 3-Beta-D-Glucuronide -> D-glucuronate + Tolcapone | cytosol | - | 1181777.3.4271_56.peg | -
TPNO_1GLC_4G_GLCAASE: Tempol 1-O-Glucuronide And 4-O-Glucoside beta-glucuronidase | H2O + Tempol 1-O-Glucuronide And 4-O-Glucoside -> D-glucuronate + H+ + Tempol 4-O-Glucoside | cytosol | - | 1181777.3.4271_56.peg | -
TPNO_4GLC_GLCAASE: Tempol 4-O-Glucuronide beta-glucuronidase | H2O + Tempol 4-O-Glucuronide -> D-glucuronate + H+ + Tempol Hydroxylamine | cytosol | - | 1181777.3.4271_56.peg | -
TSACMGLUC_GLCAASE: thiomethyl-sulphoxide-acetaminophen-glucuronide beta-glucuronidase | H2O + thiomethyl-sulphoxide-acetaminophen-glucuronide -> D-glucuronate + thiomethyl-sulphoxide-conjugate-acetaminophen | cytosol | - | 1181777.3.4271_56.peg | -
ELTR_M3_GLCAASE: Eltrombopag M3 (Glucuronide Conjugate) beta-glucuronidase | 2 S-Adenosyl-L-homocysteine + Eltrombopag M3 (Glucuronide Conjugate) + 4 H+ + 2 NADH -> 2 S-Adenosyl-L-methionine + D-glucuronate + 2 NAD+ + Sb-611855 (Intermediate Of M3) | cytosol | - | 1181777.3.4271_56.peg | -
GLC3MEACP_GLCAASE: glucuronide-conjugate of 3-methoxy-acetaminophen beta-glucuronidase | S-Adenosyl-L-methionine + glucuronide-conjugate of 3-methoxy-acetaminophen + H2O -> 3-methoxy-acetaminophen + S-Adenosyl-L-homocysteine + D-glucuronate + H+ | cytosol | - | 1181777.3.4271_56.peg | -

Genes: 1181777.3.4271_56.peg, 1181777.3.4101_48.peg, 1181777.3.2979.peg